# Pertussis - Neisseria meningitidis 053442 (serogroup C)
KEGG pathway nmn05133
Organism: Neisseria meningitidis 053442 (serogroup C) (Prokaryotes > Bacteria > Betaproteobacteria > Neisseria)
Projected from a reference pathway through KEGG orthologs, so not all of it need apply to this organism.
Class: Human Diseases > Infectious disease: bacterial

## Interactions and regulation (reference wiring, genes placed by orthology)
- Key: -> activation, -| inhibition, => induced expression, =| repressed expression, --- binding, -+- dissociation, ..> indirect effect, -/- lost interaction, ... state change.
- ausP -> NMCC_0451 [fhaB]
- NMCC_0451 [fhaB] is linked to Glycolipid (relation type not given)

## Genes
- natD (NMCC_1651): membrane fusion protein, hemolysin D [K11003]
- NMCC_1317: ATP-binding cassette, subfamily B, bacterial HlyB/CyaB [K11004]
- natC (NMCC_1650): outer membrane protein [K12340]
- ausP (NMCC_0244): autotransporter serine protease [K12688; EC 3.4.21.-]
- NMCC_0451: filamentous hemagglutinin [K15125]
